One subsystem of SRR9219957.asm1 (Gibbons-Lab/2021_microbiome_course_data), a genome-scale metabolic model of an organism or community that the file does not name: 41 reactions and 26 genes.
The model file names no subsystems; reactions are grouped by the subsystem or pathway that their identifiers have in BiGG, VMH, KEGG or MetaCyc, so a group may be only a fragment of its pathway.

- (R)-3-Hydroxyoctanoyl-[acyl-carrier protein] → H2O + Trans-Oct-2-enoyl-[acyl-carrier protein] in the cytosol. 3-hydroxyacyl-[acyl-carrier-protein] dehydratase (n-C8:0) (EC 2.3.1.-, 2.3.1.85, 2.3.1.86, 4.2.1.58, 4.2.1.59, 4.2.1.61), encoded by k141_23_21.
- H+ + NADH + Trans-Oct-2-enoyl-[acyl-carrier protein] → NAD+ + Octanoyl-ACP (n-C8:0ACP) in the cytosol. Enoyl-[acyl-carrier-protein] reductase (NADH) (n-C8:0) (EC 2.3.1.-), encoded by k141_31_168.
- H2O + Octanoyl-ACP (n-C8:0ACP) → Acyl carrier protein + H+ + Octanoate (n-C8:0) in the cytosol. Fatty-acyl-ACP hydrolase (EC 3.1.2.21), no gene assigned.
- Acyl carrier protein + ATP + Tetradecenoate (n-C14:1) → AMP + Diphosphate + Cis-tetradec-7-enoyl-[acyl-carrier protein] (n-C14:1) in the cytosol. Acyl-[acyl-carrier-protein] synthetase  (n-C14:1) (EC 6.2.1.20), encoded by k141_44_72.
- Acyl carrier protein + ATP + Hexadecenoate (n-C16:1) → AMP + Cis-hexadec-9-enoyl-[acyl-carrier protein] (n-C16:1) + Diphosphate in the cytosol. Acyl-[acyl-carrier-protein] synthetase  (n-C16:1), encoded by k141_44_72.
- Acyl carrier protein + ATP + Dodecanoate (n-C12:0) → AMP + Dodecanoyl-ACP (n-C12:0ACP) + Diphosphate in the cytosol. Acyl-[acyl-carrier-protein] synthetase  (n-C12:0) (EC 6.2.1.), encoded by k141_44_72.
- Acyl carrier protein + ATP + Octanoate (n-C8:0) → AMP + Octanoyl-ACP (n-C8:0ACP) + Diphosphate in the cytosol. Acyl-[acyl-carrier-protein] synthetase  (n-C8:0) (EC 6.2.1.), encoded by k141_44_72.
- H+ + NADPH + Trans-Oct-2-enoyl-[acyl-carrier protein] → NADP+ + Octanoyl-ACP (n-C8:0ACP) in the cytosol. Enoyl-[acyl-carrier-protein] reductase (NADPH) (n-C8:0) (EC 2.3.1.86), encoded by k141_31_168.
- 2 D-Alanine + ATP ⇌ ADP + D-Alanyl-D-alanine + H+ + Phosphate in the cytosol. D-alanine-D-alanine ligase (reversible) (EC 6.3.2.4), encoded by k141_27_118.
- D-Alanyl-D-alanine + ATP + UDP-N-acetylmuramoyl-L-alanyl-D-gamma-glutamyl-meso-2,6-diaminopimelate → ADP + H+ + Phosphate + UDP-N-acetylmuramoyl-L-alanyl-D-glutamyl-meso-2,6-diaminopimeloyl-D-alanyl-D-alanine in the cytosol. UDP-N-acetylmuramoyl-L-alanyl-D-glutamyl-meso-2,6-diaminopimeloyl-D-alanyl-D-alanine synthetase (EC 6.3.2.10), encoded by k141_27_119.
- Undecaprenyl phosphate + UDP-N-acetylmuramoyl-L-alanyl-D-glutamyl-meso-2,6-diaminopimeloyl-D-alanyl-D-alanine → Undecaprenyl-diphospho-N-acetylmuramoyl-L-alanyl-D-glutamyl-meso-2,6-diaminopimeloyl-D-alanyl-D-alanine + UMP in the cytosol. Phospho-N-acetylmuramoyl-pentapeptide-transferase (meso-2,6-diaminopimelate) (EC 2.7.8.13), encoded by k141_57_51.
- UDP-N-acetyl-D-glucosamine + Undecaprenyl-diphospho-N-acetylmuramoyl-L-alanyl-D-glutamyl-meso-2,6-diaminopimeloyl-D-alanyl-D-alanine → H+ + Undecaprenyl-diphospho-N-acetylmuramoyl-(N-acetylglucosamine)-L-ala-D-glu-meso-2,6-diaminopimeloyl-D-ala-D-ala + UDP in the cytosol. UDP-N-acetylglucosamine-N-acetylmuramyl-(pentapeptide)pyrophosphoryl-undecaprenol N-acetylglucosamine transferase (EC 2.4.1.227), encoded by k141_57_53.
- ATP [cytosol] + CoA [cytosol] + Dodecanoate (n-C12:0) [periplasm] + H+ [periplasm] → AMP [cytosol] + Dodecanoyl-CoA (n-C12:0CoA) [cytosol] + H+ [cytosol] + Diphosphate [cytosol]. Fatty-acid-CoA ligase (dodecanoate transport via vectoral Co-A coupling), encoded by k141_31_10 or k141_57_9.
- Dodecanoyl-CoA (n-C12:0CoA) + H2O → CoA + Dodecanoate (n-C12:0) + H+ in the cytosol. Fatty-acid-CoA thioesterase (dodecanoate) (EC 3.1.2.2), no gene assigned.
- ATP [cytosol] + CoA [cytosol] + H+ [periplasm] + Tetradecanoate (n-C14:0) [periplasm] → AMP [cytosol] + H+ [cytosol] + Diphosphate [cytosol] + Tetradecanoyl-CoA (n-C14:0CoA) [cytosol]. Fatty-acid-CoA ligase (tetradecanoate transport via vectoral Co-A coupling), encoded by k141_31_10 or k141_57_9.
- H2O + Tetradecanoyl-CoA (n-C14:0CoA) → CoA + H+ + Tetradecanoate (n-C14:0) in the cytosol. Fatty-acid-CoA thioesterase (tetradecanoate) (EC 3.1.2.2), no gene assigned.
- ATP [cytosol] + CoA [cytosol] + H+ [periplasm] + Tetradecenoate (n-C14:1) [periplasm] → AMP [cytosol] + H+ [cytosol] + Diphosphate [cytosol] + Tetradecenoyl-CoA (n-C14:1CoA) [cytosol]. Fatty-acid-CoA ligase (tetradecenoate transport via vectoral Co-A coupling), encoded by k141_31_10 or k141_57_9.
- H2O + Tetradecenoyl-CoA (n-C14:1CoA) → CoA + H+ + Tetradecenoate (n-C14:1) in the cytosol. Fatty-acid-CoA thioesterase (tetradecenoate), no gene assigned.
- ATP [cytosol] + CoA [cytosol] + H+ [periplasm] + Hexadecanoate (n-C16:0) [periplasm] → AMP [cytosol] + H+ [cytosol] + Palmitoyl-CoA (n-C16:0CoA) [cytosol] + Diphosphate [cytosol]. Fatty-acid-CoA ligase (hexadecanoate transport via vectoral Co-A coupling), encoded by k141_31_10 or k141_57_9.
- H2O + Palmitoyl-CoA (n-C16:0CoA) → CoA + H+ + Hexadecanoate (n-C16:0) in the cytosol. Fatty-acid-CoA thioesterase (hexadecanoate) (EC 3.1.2.2, 3.1.2.22), no gene assigned.
- ATP [cytosol] + CoA [cytosol] + H+ [periplasm] + Hexadecenoate (n-C16:1) [periplasm] → AMP [cytosol] + H+ [cytosol] + Hexadecenoyl-CoA (n-C16:1CoA) [cytosol] + Diphosphate [cytosol]. Fatty-acid-CoA ligase (hexadecenoate transport via vectoral Co-A coupling), encoded by k141_31_10 or k141_57_9.
- H2O + Hexadecenoyl-CoA (n-C16:1CoA) → CoA + H+ + Hexadecenoate (n-C16:1) in the cytosol. Fatty-acid-CoA thioesterase (hexadecenoate), no gene assigned.
- ATP [cytosol] + CoA [cytosol] + H+ [periplasm] + Octadecanoate (n-C18:0) [periplasm] → AMP [cytosol] + H+ [cytosol] + Diphosphate [cytosol] + Stearoyl-CoA (n-C18:0CoA) [cytosol]. Fatty-acid-CoA ligase (octadecanoate transport via vectoral Co-A coupling), encoded by k141_31_10 or k141_57_9.
- H2O + Stearoyl-CoA (n-C18:0CoA) → CoA + H+ + Octadecanoate (n-C18:0) in the cytosol. Fatty-acid-CoA thioesterase (octadecanoate) (EC 3.1.2.2), no gene assigned.
- ATP [cytosol] + CoA [cytosol] + H+ [periplasm] + Octadecenoate (n-C18:1) [periplasm] → AMP [cytosol] + H+ [cytosol] + Octadecenoyl-CoA (n-C18:1CoA) [cytosol] + Diphosphate [cytosol]. Fatty-acid-CoA ligase (octadecenoate transport via vectoral Co-A coupling), encoded by k141_31_10 or k141_57_9.
- H2O + Octadecenoyl-CoA (n-C18:1CoA) → CoA + H+ + Octadecenoate (n-C18:1) in the cytosol. Fatty-acid-CoA thioesterase (octadecenoate), no gene assigned.
- ATP [cytosol] + CoA [cytosol] + H+ [periplasm] + Hexanoate (n-C6:0) [periplasm] → AMP [cytosol] + H+ [cytosol] + Hexanoyl-CoA (n-C6:0CoA) [cytosol] + Diphosphate [cytosol]. Fatty-acid-CoA ligase (hexanoate transport via vectoral Co-A coupling), encoded by k141_31_10 or k141_57_9.
- Acetyl-CoA + D-Glucosamine 1-phosphate → N-Acetyl-D-glucosamine 1-phosphate + CoA + H+ in the cytosol. Glucosamine-1-phosphate N-acetyltransferase (EC 2.3.1.157, 2.3.1.4), encoded by k141_36_39.
- N-Acetyl-D-glucosamine 1-phosphate + H+ + UTP → Diphosphate + UDP-N-acetyl-D-glucosamine in the cytosol. UDP-N-acetylglucosamine diphosphorylase (EC 2.7.7.23), encoded by k141_36_39.
- Phosphoenolpyruvate + UDP-N-acetyl-D-glucosamine → Phosphate + UDP-N-acetyl-3-O-(1-carboxyvinyl)-D-glucosamine in the cytosol. UDP-N-acetylglucosamine 1-carboxyvinyltransferase (EC 2.5.1.7), encoded by k141_35_159 or k141_35_37.
- H+ + NADPH + UDP-N-acetyl-3-O-(1-carboxyvinyl)-D-glucosamine → NADP+ + UDP-N-acetylmuramate in the cytosol. UDP-N-acetylenolpyruvoylglucosamine reductase (EC 1.3.1.98), encoded by k141_58_319.
- L-Alanine + ATP + UDP-N-acetylmuramate → ADP + H+ + Phosphate + UDP-N-acetylmuramoyl-L-alanine in the cytosol. UDP-N-acetylmuramoyl-L-alanine synthetase (EC 6.3.2.8), encoded by k141_58_76.
- ATP + D-Glutamate + UDP-N-acetylmuramoyl-L-alanine → ADP + H+ + Phosphate + UDP-N-acetylmuramoyl-L-alanyl-D-glutamate in the cytosol. UDP-N-acetylmuramoyl-L-alanyl-D-glutamate synthetase (EC 6.3.2.9), encoded by k141_57_52.
- Meso-2,6-Diaminoheptanedioate + ATP + UDP-N-acetylmuramoyl-L-alanyl-D-glutamate → ADP + H+ + Phosphate + UDP-N-acetylmuramoyl-L-alanyl-D-gamma-glutamyl-meso-2,6-diaminopimelate in the cytosol. UDP-N-acetylmuramoyl-L-alanyl-D-glutamyl-meso-2,6-diaminopimelate synthetase (EC 6.3.2.13), encoded by k141_27_119 or k141_54_113.
- D-Glucose 1-phosphate + H+ + UTP → Diphosphate + UDPglucose in the cytosol. UTP-glucose-1-phosphate uridylyltransferase (irreversible) (EC 2.7.7.64, 2.7.7.9), encoded by k141_27_25 or k141_35_6 or k141_57_87 or (k141_27_25 and k141_35_6).
- D-Fructose 6-phosphate + L-Glutamine → D-Glucosamine 6-phosphate + L-Glutamate in the cytosol. Glutamine-fructose-6-phosphate transaminase (EC 2.6.1.16), encoded by k141_27_32 or k141_58_9.
- D-Glucosamine 1-phosphate ⇌ D-Glucosamine 6-phosphate in the cytosol. Phosphoglucosamine mutase (EC 5.4.2.10), encoded by k141_58_6.
- D-Glutamate ⇌ L-Glutamate in the cytosol. Glutamate racemase (EC 5.1.1.3), encoded by k141_31_174.
- H2O + 1D-myo-Inositol 1-phosphate → Myo-Inositol + Phosphate in the cytosol. Myo-inositol 1-phosphatase (EC 3.1.3.25), encoded by k141_41_8.
- H2O + Undecaprenyl diphosphate → H+ + Phosphate + Undecaprenyl phosphate in the cytosol. Undecaprenyl-diphosphatase, encoded by k141_41_30 or k141_54_122.
- H2O + Undecaprenyl diphosphate → H+ + Phosphate + Undecaprenyl phosphate in the extracellular space. Undecaprenyl-diphosphatase (periplasm), encoded by k141_41_30.

Genes: k141_23_21, k141_44_72, k141_27_118, k141_31_168, k141_31_10, k141_57_9, k141_36_39, k141_27_25, k141_35_6, k141_57_87, k141_27_32, k141_58_9, k141_31_174, k141_41_8, k141_57_51, k141_58_6, k141_27_119, k141_54_113, k141_35_159, k141_35_37, k141_57_53, k141_57_52, k141_58_76, k141_58_319, k141_41_30, k141_54_122

Subsystem: Cell Envelope Biosynthesis